One subsystem of Model Exported from COBRA Toolbox (emilpaulitz/PCM), a genome-scale metabolic model of Arabidopsis thaliana: 3 reactions and 3 genes.

1. phytyl-diphosphate:2-carboxy-1,4-naphthoquinone phytyltransferase, EC 2.5.1.130
   [PR010401] Phytyl_diphosphate + 2-Carboxy-1,4-naphthoquinone -> CO2, carbon dioxide + Diphosphate, Pyrophosphate + 2-Phytyl-1,4-naphthoquinone  (chloroplast)
   Genes: ABC4 [At1g60600]
   Note: Evidence and GPR from Uniprot or BRENDA

2. NADPH:demethylphylloquinone oxidoreductase, EC 1.6.5.12
   NADPH + H+, proton + 2-Phytyl-1,4-naphthoquinone <-> NADP+ + Demethylphylloquinol  (chloroplast)
   Genes: NDC1 [At5g08740]

3. S-adenosyl-L-methionine:2-phytyl-1,4-naphthoquinol C-methyltransferase, EC 2.1.1.329
   S-Adenosylmethionine + Demethylphylloquinol <-> Adenosylhomocysteine + H+, proton + Phylloquinol  (chloroplast)
   Genes: MENG [At1g23360]

Subsystem: MetaCyc:phylloquinol biosynthesis